Lactobacillus rhamnosus strain 526_LRHA (Tjmoutinho/Lactobacillus): Glycerolipid metabolism
Organism: Lacticaseibacillus rhamnosus
3 reactions and 5 genes.
The model file names no subsystems; reactions are grouped by the subsystem or pathway that their identifiers have in BiGG, VMH, KEGG or MetaCyc, so a group may be only a fragment of its pathway.

reaction | equation | compartment | EC | gene rule | PMID
rxn00762_c: glycerol:NAD+ 2-oxidoreductase | NAD + Glycerol <=> NADH + H+ + Glycerone | cytosol | 1.1.1.6 | 47715__SBML_DOThSBML_DOT__peg_._775 or 47715__SBML_DOThSBML_DOT__peg_._775 | -
rxn00615_c: ATP:glycerol 3-phosphotransferase | ATP + Glycerol <=> ADP + H+ + Glycerol-3-phosphate | cytosol | 2.7.1.30 | 47715__SBML_DOThSBML_DOT__peg_._1966 or 47715__SBML_DOThSBML_DOT__peg_._2640 | -
rxn00763_c: Glycerol:NAD+ oxidoreductase | NAD + Glycerol <=> NADH + H+ + D-Glyceraldehyde | cytosol | 1.1.1.-, 1.1.1.1, 1.1.1.21 | 47715__SBML_DOThSBML_DOT__peg_._26 or 47715__SBML_DOThSBML_DOT__peg_._476 | -